One subsystem of 3C02 (sirno/niche_expansion_data), a genome-scale metabolic model of an organism or community that the file does not name: 4 reactions and 2 genes.
The model file names no subsystems; reactions are grouped by the subsystem or pathway that their identifiers have in BiGG, VMH, KEGG or MetaCyc, so a group may be only a fragment of its pathway.

reaction | equation | compartment | EC | gene rule | PMID
Acyl Carrier Protein Synthase | CoA + H2O => 2 H+ + Pantetheine 4'-phosphate + Adenosine 3',5'-bisphosphate | cytosol | 3.6.1.- | SEED_fig_666_1483_peg_1259 | -
Hydroxymethylpyrimidine kinase (CTP) | 4-Amino-5-hydroxymethyl-2-methylpyrimidine + CTP => 4-Amino-2-methyl-5-phosphomethylpyrimidine + CDP + H+ | cytosol | - | SEED_fig_666_1483_peg_1142 | -
Hydroxymethylpyrimidine kinase (UTP) | 4-Amino-5-hydroxymethyl-2-methylpyrimidine + UTP => 4-Amino-2-methyl-5-phosphomethylpyrimidine + H+ + UDP | cytosol | - | SEED_fig_666_1483_peg_1142 | -
Hydroxymethylpyrimidine kinase (GTP) | 4-Amino-5-hydroxymethyl-2-methylpyrimidine + GTP => 4-Amino-2-methyl-5-phosphomethylpyrimidine + GDP + H+ | cytosol | - | SEED_fig_666_1483_peg_1142 | -

Subsystem: Vitamins and Cofactor Biosynthesis